One subsystem of E. coli iJR904 (bioasp/meneco-pp), a genome-scale metabolic model of an organism or community that the file does not name: 13 reactions.
The model file names no subsystems; reactions are grouped by the subsystem or pathway that their identifiers have in BiGG, VMH, KEGG or MetaCyc, so a group may be only a fragment of its pathway.

reaction | equation | compartment | EC | gene rule | PMID
D-serine dehydrogenase | Nicotinamide adenine dinucleotide phosphate + ser-D ⇌ H+ + Nicotinamide adenine dinucleotide phosphate - reduced + 2-Aminomalonate semialdehyde | cytosol | - | - | -
L-serine dehydrogenase | Nicotinamide adenine dinucleotide phosphate + ser-L ⇌ H+ + Nicotinamide adenine dinucleotide phosphate - reduced + 2-Aminomalonate semialdehyde | cytosol | 1.1.1.276 | - | -
Glycerate kinase | ATP C10H12N5O13P3 + (R)-Glycerate → ADP C10H12N5O10P2 + H+ + D-Glycerate 2-phosphate | cytosol | 2.7.1.165, 2.7.1.31 | - | -
N-methyltryptophan oxidase | N-Methyltryptophan + H2O + O2 → trp-L + Hydrogen peroxide + Formaldehyde | cytosol | 1.5.3.2 | - | -
Phosphoglycerate dehydrogenase | 3-Phospho-D-glycerate + Nicotinamide adenine dinucleotide → H+ + 3-Phosphohydroxypyruvate + Nicotinamide adenine dinucleotide - reduced | cytosol | 1.1.1.95 | - | -
Phosphoserine transaminase | 3-Phosphohydroxypyruvate + glu-L → 2-Oxoglutarate + pser-L | cytosol | 2.6.1.52 | - | -
Phosphoserine phosphatase (L-serine) | H2O + pser-L → ser-L + Phosphate | cytosol | 3.1.3.3 | - | -
Glycine hydroxymethyltransferase, reversible | ser-L + 5,6,7,8-Tetrahydrofolate ⇌ 5,10-Methylenetetrahydrofolate + H2O + Glycine | cytosol | 2.1.2.1 | - | -
L-serine deaminase | ser-L → Pyruvate + Ammonium | cytosol | 4.3.1.15, 4.3.1.17, 4.3.1.19 | - | -
Phospho-L-serine phosphatase (periplasmic) | H2O + pser-L → Phosphate + ser-L | periplasm | 3.1.3.3 | - | -
Sarcosine oxidase | H2O + O2 + Sarcosine C3H7NO2 → Hydrogen peroxide + Formaldehyde + Glycine | cytosol | 1.5.3.1 | - | -
D-serine deaminase | ser-D → Pyruvate + Ammonium | cytosol | 4.3.1.18 | - | -
L-threonine dehydrogenase | Nicotinamide adenine dinucleotide + thr-L → L-2-Amino-3-oxobutanoate + H+ + Nicotinamide adenine dinucleotide - reduced | cytosol | 1.1.1.103 | - | -

Subsystem: Glycine and Serine Metabolism